Amino sugar and nucleotide sugar metabolism in Mycobacterium sp. (strain MCS)
Subsystem of Path2Models BMID000000140704, a genome-scale metabolic model of Mycobacterium sp. (strain MCS). It holds 30 reactions and 49 genes.
The model assigns no subsystems; reactions are grouped by the KEGG pathway of their KEGG reaction, so a group may be only a fragment of its pathway. Arrows are two-way because the pipeline did not curate directions.

reaction | equation | compartment | EC | gene rule | PMID
MNXR2783_i: GDP-mannose 4,6-hydro-lyase (GDP-4-dehydro-6-deoxy-D-mannose-forming) | H2O + GDP-4-dehydro-6-deoxy-alpha-D-mannose(2-) ⇌ GDP-alpha-D-mannose | intracellular | 4.2.1.47 | Mmcs_0945 or MetaCyc_GHQ8_954_MONOMER | -
MNXR3412_i: GTP:alpha-D-mannose-1-phosphate guanylyltransferase | H(+) + GTP + alpha-D-mannose 1-phosphate(2-) ⇌ diphosphate(3-) + GDP-alpha-D-mannose | intracellular | 2.7.7.13 | Mmcs_1321 | -
MNXR55693_i: GDP:D-mannose-1-phosphate guanylyltransferase | H(+) + GDP-alpha-D-mannose + phosphate ⇌ H(+) + GDP(2-) + alpha-D-mannose 1-phosphate(2-) | intracellular | 2.7.7.22 | Mmcs_1321 | -
MNXR4351_i: D-mannose 6-phosphate 1,6-phosphomutase | alpha-D-mannose 1-phosphate(2-) ⇌ D-mannopyranose 6-phosphate(2-) | intracellular | 5.4.2.8 | Mmcs_1241 or Mmcs_1328 or MetaCyc_GHQ8_1337_MONOMER | -
MNXR35641_i: D-mannose-6-phosphate aldose-ketose-isomerase | beta-D-fructofuranose 6-phosphate(2-) ⇌ D-mannopyranose 6-phosphate(2-) | intracellular | 5.3.1.8 | Mmcs_1330 or MetaCyc_GHQ8_1339_MONOMER | -
MNXR6837_i: GDP-D-mannose:NAD+ 6-oxidoreductase | H2O + 2 NAD(+) + GDP-alpha-D-mannose ⇌ 3 H(+) + 2 NADH(2-) + GDP-D-mannuronate | intracellular | 1.1.1.132 | MetaCyc_GHQ8_4696_MONOMER | -
MNXR24865_i: UDP-glucose:NAD+ 6-oxidoreductase | H2O + UDP-D-glucose(2-) + 2 NAD(+) ⇌ 3 H(+) + 2 NADH(2-) + UDP-alpha-D-glucuronate(3-) | intracellular | 1.1.1.22 | Mmcs_0931 or Mmcs_3113 or MetaCyc_GHQ8_4696_MONOMER or MetaCyc_GHQ8_940_MONOMER or MetaCyc_GHQ8_3139_MONOMER | -
MNXR56251_i: UDP-N-acetylmuramate:NADP+ oxidoreductase | H(+) + NADH(2-) + UDP-N-acetyl-3-O-(1-carboxylatovinyl)-alpha-D-glucosamine ⇌ UDP-N-acetyl-alpha-D-muramate + NAD(+) | intracellular | 1.1.1.158 | Mmcs_0653 | -
MNXR55988_i: UDP-N-acetylmuramate:NADP+ oxidoreductase | H(+) + UDP-N-acetyl-3-O-(1-carboxylatovinyl)-alpha-D-glucosamine + NADPH ⇌ NADP(+) + UDP-N-acetyl-alpha-D-muramate | intracellular | 1.1.1.158 | Mmcs_0653 or MetaCyc_GHQ8_658_MONOMER | -
MNXR37123_i: UTP:alpha-D-glucose-1-phosphate uridylyltransferase | H(+) + diphosphate(3-) + UDP-D-glucose(2-) ⇌ H(+) + UTP (3-) + alpha-D-glucose 1-phosphate(2-) | intracellular | 2.7.7.9 | Mmcs_4290 or MetaCyc_GHQ8_4335_MONOMER | -
MNXR34277_i: alpha-D-Glucose 1-phosphate 1,6-phosphomutase | alpha-D-glucose 6-phosphate(2-) ⇌ alpha-D-glucose 1-phosphate(2-) | intracellular | 5.4.2.10, 5.4.2.2, 5.4.2.5, 5.4.2.6, 5.4.2.8 | Mmcs_1728 or MetaCyc_GHQ8_1250_MONOMER or MetaCyc_GHQ8_1739_MONOMER | -
MNXR33815_i: ATP:alpha-D-glucose-1-phosphate adenylyltransferase | H(+) + ATP + alpha-D-glucose 1-phosphate(2-) ⇌ diphosphate(3-) + ADP-D-glucose | intracellular | 2.7.7.27 | Mmcs_4000 or MetaCyc_GHQ8_4042_MONOMER | -
MNXR5200_i: UTP:N-acetyl-alpha-D-glucosamine-1-phosphate uridylyltransferase | H(+) + diphosphate(3-) + UDP-N-acetyl-alpha-D-glucosamine(2-) ⇌ H(+) + UTP (3-) + N-acetyl-alpha-D-glucosamine 1-phosphate(2-) | intracellular | 2.7.7.23 | Mmcs_4248 or MetaCyc_GHQ8_4292_MONOMER | -
MNXR2417_i: Acetyl-CoA:D-glucosamine-1-phosphate N-acetyltransferase | H(+) + CoA + N-acetyl-alpha-D-glucosamine 1-phosphate(2-) ⇌ acetyl-CoA(4-) + alpha-D-glucosamine 1-phosphate(1-) | intracellular | 2.3.1.157 | Mmcs_4248 or MetaCyc_GHQ8_4292_MONOMER | -
MNXR4183_i: D-Glucosamine 1-phosphate 1,6-phosphomutase | alpha-D-glucosamine 1-phosphate(1-) ⇌ 2-ammonio-2-deoxy-D-glucopyranose 6-phosphate(1-) | intracellular | 5.4.2.10, 5.4.2.2 | Mmcs_1134 or MetaCyc_GHQ8_1143_MONOMER | -
MNXR37162_i: L-glutamine:D-fructose-6-phosphate isomerase (deaminating) | L-glutamine zwitterion + beta-D-fructofuranose 6-phosphate(2-) ⇌ 2-ammonio-2-deoxy-D-glucopyranose 6-phosphate(1-) + L-glutamate | intracellular | 2.6.1.16 | Mmcs_1139 or Mmcs_3352 or Mmcs_4062 or MetaCyc_GHQ8_1148_MONOMER or MetaCyc_GHQ8_3381_MONOMER | -
MNXR37125_i: D-glucosamine-6-phosphate aminohydrolase (ketol isomerizing) | H2O + 2-ammonio-2-deoxy-D-glucopyranose 6-phosphate(1-) ⇌ NH4(+) + beta-D-fructofuranose 6-phosphate(2-) | intracellular | 3.5.99.6 | Mmcs_4062 or Mmcs_1139 or Mmcs_3352 | -
MNXR35757_i: alpha-D-Glucose 6-phosphate ketol-isomerase | beta-D-fructofuranose 6-phosphate(2-) ⇌ alpha-D-glucose 6-phosphate(2-) | intracellular | 5.3.1.9 | Mmcs_4334 or MetaCyc_GHQ8_4379_MONOMER | -
MNXR14890_i: ATP:alpha-D-glucose 6-phosphotransferase | H(+) + alpha-D-glucose 6-phosphate(2-) + ADP ⇌ ATP + alpha-D-glucose | intracellular | 2.7.1.1, 2.7.1.2 | Mmcs_0965 or Mmcs_2186 | -
MNXR14977_i: Polyphosphate:D-glucose 6-phosphotransferase | an oligophosphate + alpha-D-glucose ⇌ an oligophosphate + alpha-D-glucose 6-phosphate(2-) | intracellular | 2.7.1.63 | Mmcs_2186 or Mmcs_0965 | -
MNXR35952_i: ATP:D-fructose 6-phosphotransferase | H(+) + ADP + beta-D-fructofuranose 6-phosphate(2-) ⇌ beta-D-fructofuranose + ATP | intracellular | 2.7.1.1, 2.7.1.4 | Mmcs_4360 | -
MNXR56013_i: UDP-glucose:alpha-D-galactose-1-phosphate uridylyltransferase | alpha-D-galactose 1-phosphate(2-) + UDP-D-glucose(2-) ⇌ alpha-D-glucose 1-phosphate(2-) + UDP-alpha-D-galactose | intracellular | 2.7.7.12 | - | -
MNXR55998_i: UDP-glucose 4-epimerase | UDP-D-glucose(2-) ⇌ UDP-alpha-D-galactose | intracellular | 5.1.3.2 | Mmcs_0671 or Mmcs_0704 or Mmcs_4789 or MetaCyc_GHQ8_4841_MONOMER | -
MNXR55977_i: UDP-N-acetyl-D-glucosamine 2-epimerase | H2O + UDP-N-acetyl-alpha-D-glucosamine(2-) ⇌ H(+) + UDP + N-acetyl-alpha-D-mannosamine | intracellular | 3.2.1.-, 3.2.1.183, 5.1.3.14 | Mmcs_1315 | -
MNXR56706_i: UDP-6-sulfo-6-deoxyglucose sulfohydrolase | H2O + UDP-alpha-D-6-sulfoquinovose ⇌ UDP-D-glucose(2-) + HSO(3)(-) | intracellular | 3.13.1.1 | Mmcs_4564 or MetaCyc_GHQ8_4615_MONOMER | -
MNXR55976_i: UDP-N-acetyl-D-glucosamine 2-epimerase | UDP-N-acetyl-alpha-D-glucosamine(2-) ⇌ UDP-N-acetyl-alpha-D-mannosamine | intracellular | 5.1.3.14 | Mmcs_1315 or MetaCyc_GHQ8_1324_MONOMER | -
MNXR55980_i: Phosphoenolpyruvate:UDP-N-acetyl-D-glucosamine 1-carboxyvinyl-transferase | UDP-N-acetyl-alpha-D-glucosamine(2-) + phosphoenolpyruvate ⇌ UDP-N-acetyl-3-O-(1-carboxylatovinyl)-alpha-D-glucosamine + phosphate | intracellular | 2.5.1.7 | Mmcs_3872 or MetaCyc_GHQ8_3913_MONOMER | -
MNXR5635_i: chitobiose N-acetylglucosaminohydrolase | N,N'-diacetylchitobiose + H2O ⇌ 2 N-acetyl-D-glucosamine | intracellular | 3.2.1.52 | Mmcs_0229 or MetaCyc_GHQ8_232_MONOMER | -
MNXR35573_i: D-Mannitol:NAD+ 2-oxidoreductase | H2O + chitin ⇌ N-acetyl-D-glucosamine + chitin | intracellular | 3.2.1.14 | Mmcs_3355 | -
MNXR35709_i: [1,4-(N-Acetyl-beta-D-glucosaminyl)]n glycanohydrolase | H2O + chitin ⇌ N-acetyl-D-glucosaminide + chitin | intracellular | 3.2.1.14 | Mmcs_3355 | -